AGORA2 Lachnoclostridium nov ERR2230065: CoA synthesis
Organism: Lachnoclostridium nov ERR2230065
8 reactions and 6 genes.
Reactions are grouped by the subsystem they have in other AGORA2 strains.

reaction | equation | compartment | EC | gene rule | PMID
ACPS1: acyl-carrier protein synthase | apoprotein + CoA -> acyl carrier protein + H+ + adenosine 3,5-bismonophosphate(4-) | cytoplasm | 2.7.8.7 | - | -
DPRr: 2 dehydropantoate 2 reductase | 2-Dehydropantoate + H+ + NADPH <-> NADP+ + (R)-Pantoate | cytoplasm | 1.1.1.169 | ERR2230065.contigs.RAST.CDS.495 or ERR2230065.contigs.RAST.CDS.685 | -
PNTK: Pantothenate Kinase | ATP + (R)-Pantothenate -> D-4-Phosphopantothenate + ADP + H+ | cytoplasm | 2.7.1.33 | ERR2230065.contigs.RAST.CDS.2493 | -
PPNCL3: Phosphopantothenate-Cysteine Ligase | D-4-Phosphopantothenate + ATP + L-cysteine -> N-((R)-4-Phosphopantothenoyl)-L-cysteine + AMP + H+ + Diphosphate | cytoplasm | 6.3.2.-, 6.3.2.5 | ERR2230065.contigs.RAST.CDS.1807 | -
PPCDC: Phosphopantothenoylcysteine Decarboxylase | N-((R)-4-Phosphopantothenoyl)-L-cysteine + H+ -> CO2 + Pantetheine 4-phosphate | cytoplasm | 4.1.1.36 | ERR2230065.contigs.RAST.CDS.1807 and ERR2230065.contigs.RAST.CDS.1807 | -
PTPAT: Phosphopantetheine Adenylyltransferase (Ec 2.7.7.3) | ATP + H+ + Pantetheine 4-phosphate -> Dephospho-CoA + Diphosphate | cytoplasm | - | ERR2230065.contigs.RAST.CDS.2285 | -
DPCOAK: Dephospho Coenzyme A Kinase | ATP + Dephospho-CoA -> ADP + CoA + H+ | cytoplasm | 2.7.1.24 | ERR2230065.contigs.RAST.CDS.2126 | -
r0671: (R)-4-Phosphopantothenate:L-Cysteine Ligase Ec:6.3.2.5 | D-4-Phosphopantothenate + CTP + L-cysteine -> N-((R)-4-Phosphopantothenoyl)-L-cysteine + CMP + H+ + Diphosphate | cytoplasm | 6.3.2.5 | ERR2230065.contigs.RAST.CDS.1807 | -

Genes: ERR2230065.contigs.RAST.CDS.2126, ERR2230065.contigs.RAST.CDS.495, ERR2230065.contigs.RAST.CDS.685, ERR2230065.contigs.RAST.CDS.2493, ERR2230065.contigs.RAST.CDS.1807, ERR2230065.contigs.RAST.CDS.2285